SRR9274611.asm1 (Gibbons-Lab/2021_microbiome_course_data): Galactose metabolism
Organism: an organism or community that the file does not name
5 reactions and 4 genes.
The model file names no subsystems; reactions are grouped by the subsystem or pathway that their identifiers have in BiGG, VMH, KEGG or MetaCyc, so a group may be only a fragment of its pathway.

1. Galactose-6-phosphate isomerase (GAL6PI)
   D-Galactose 6-phosphate ⇌ D-Tagatose 6-phosphate  (cytosol)

2. CT6PT
   CTP + D-Tagatose 6-phosphate → CDP + H+ + D-Tagatose 1,6-biphosphate  (cytosol)
   Genes: k141_60_76

3. UT6PT
   D-Tagatose 6-phosphate + UTP → H+ + D-Tagatose 1,6-biphosphate + UDP  (cytosol)
   Genes: k141_60_76

4. Aldose 1-epimerase (galactose) (GALM2), EC 5.1.3.3
   Beta D-Galactose → D-Galactose  (cytosol)
   Genes: k141_18_173 or k141_62_3

5. Raffinose galactohydrolase (RAFGH), EC 3.2.1.22
   H2O + Raffinose → D-Galactose + Sucrose  (cytosol)
   Genes: k141_58_21

Genes: k141_60_76, k141_18_173, k141_62_3, k141_58_21